Folate metabolism in Escherichia coli O104 H4 str 11 03439
Subsystem of AGORA2 Escherichia coli O104 H4 str 11 03439, a genome-scale metabolic model of Escherichia coli O104 H4 str 11 03439, version 2.01. It holds 29 reactions and 36 genes.

1. 4-amino-4-deoxychorismate synthase, EC 2.6.1.85
   chorismate + L-glutamine → 4-amino-4-deoxychorismate + L-glutamate  (cytosol)
   Genes: 1240775.3.3605_22.peg or 1240775.3.526_21.peg
   MetaNetX MNXR30623

2. 4-aminobenzoate synthase, EC 4.1.3.38
   4-amino-4-deoxychorismate → 4-Aminobenzoate + H+ + Pyruvate  (cytosol)
   Genes: 1240775.3.1373.peg
   MetaNetX MNXR467

3. dihydropteroate synthase, EC 2.5.1.15
   2-Amino-4-hydroxy-6-hydroxymethyl-7,8-dihydropteridine + 4-Aminobenzoate → Dihydropteroate + H2O  (cytosol)
   Genes: (WP_000259029.1 or WP_000764731.1 or BAE62_RS01770) or WP_000445231.1
   MetaNetX MNXR1587

4. dihydrofolate synthase, EC 6.3.2.12
   ATP + Dihydropteroate + L-glutamate → ADP + 7,8-Dihydrofolate + H+ + phosphate  (cytosol)
   Genes: 1240775.3.4775_11_19.peg
   MetaNetX MNXR32670

5. dihydrofolate reductase, EC 1.5.1.3
   7,8-Dihydrofolate + NADP+ ⇌ Folate + NADPH  (cytosol)
   Genes: BAE62_RS16640 or (BAE62_RS10215 or BAE62_RS04410 or WP_000624375.1)
   MetaNetX MNXR2269

6. Dihydrofolate Reductase, EC 1.5.1.3
   7,8-Dihydrofolate + H+ + NADPH ⇌ NADP+ + 5,6,7,8-Tetrahydrofolate  (cytosol)
   Genes: 1240775.3.2053_12.peg
   Rhea 15012; KEGG R00939; MetaNetX MNXR97401

7. 5-Formyltetrahydrofolate:L-glutamate N-formiminotransferase
   5-formyltetrahydrofolate(2-) + L-glutamate ⇌ H+ + N-Formyl-L-glutamate + 5,6,7,8-Tetrahydrofolate  (cytosol)
   Genes: BAE62_RS02305 or WP_000004454.1

8. TetrahydrofolateL-glutamate gamma-ligase (ADP-forming), EC 6.3.2.17
   ATP + L-glutamate + 5,6,7,8-Tetrahydrofolate → ADP + H+ + phosphate + Tetrahydrofolyl-[Glu](2)  (cytosol)
   Genes: 1240775.3.4775_11_19.peg
   MetaNetX MNXR82872

9. Glutamate formiminotransferase (EC 2.1.2.5) @ Glutamate formyltransferase
   5-Formiminotetrahydrofolate + L-glutamate ⇌ N-Formimidoyl-L-glutamate + H+ + 5,6,7,8-Tetrahydrofolate  (cytosol)
   Genes: BAE62_RS02305 or WP_000004454.1
   MetaNetX MNXR32839

10. Glycine Cleavage System, EC 2.1.2.10
   Glycine + NAD+ + 5,6,7,8-Tetrahydrofolate → CO2 + 5,10-Methylenetetrahydrofolate + NADH + Ammonium  (cytosol)
   Genes: WP_000173474.1 or WP_001028614.1 or BAE62_RS24975
   MetaNetX MNXR83036

11. methylenetetrahydrofolate reductase NADPH2, EC 1.5.1.20
   5-Methyltetrahydrofolate + NADP+ ⇌ 2 H+ + 5,10-Methylenetetrahydrofolate + NADPH  (cytosol)
   Genes: BAE62_RS06240 or WP_000007520.1
   MetaNetX MNXR3645

12. Methylenetetrahydrofolate Dehydrogenase (NADP), EC 1.5.1.5
   5,10-Methylenetetrahydrofolate + NADP+ ⇌ 5,10-Methenyltetrahydrofolate + NADPH  (cytosol)
   Genes: BAE62_RS12740 and BAE62_RS12740
   Rhea 22815; KEGG R01220; MetaNetX MNXR101749

13. aminomethyltransferase
   5-formyltetrahydrofolate(2-) + H+ ⇌ H2O + 5,10-Methenyltetrahydrofolate  (cytosol)
   Genes: BAE62_RS24975 or WP_000173474.1 or WP_001028614.1
   MetaNetX MNXR2272

14. Methenyltetrahydrofolate Cyclohydrolase, EC 3.5.4.9
   H2O + 5,10-Methenyltetrahydrofolate ⇌ 10-Formyltetrahydrofolate + H+  (cytosol)
   Genes: BAE62_RS12740 and BAE62_RS12740
   Rhea 23703; KEGG R01655; MetaNetX MNXR101748

15. Folylpolyglutamate Synthetase (10Fthf), EC 6.3.2.17
   10-Formyltetrahydrofolate + ATP + 4 L-glutamate → 10-formyltetrahydrofolate-[Glu](5) + ADP + 3 H2O + H+ + phosphate  (cytosol)
   Genes: BAE62_RS23945 and BAE62_RS23945
   MetaNetX MNXR81305

16. formyltetrahydrofolate deformylase, EC 3.5.1.10
   10-Formyltetrahydrofolate + H2O → Formate + H+ + 5,6,7,8-Tetrahydrofolate  (cytosol)
   Genes: BAE62_RS14275 or WP_000555849.1
   MetaNetX MNXR2317

17. rxn03005
   N2-Formyl-N1-(5-phospho-D-ribosyl)glycinamide + 2 H+ + 5,6,7,8-Tetrahydrofolate ⇌ N1-(5-Phospho-D-ribosyl)glycinamide + H2O + 5,10-Methenyltetrahydrofolate  (cytosol)
   Genes: BAE62_RS24975 or WP_000173474.1 or WP_001028614.1

18. dihydropteroate synthase, EC 2.5.1.15
   2-Amino-4-hydroxy-6-hydroxymethyl-7,8-dihydropteridine diphosphate + 4-Aminobenzoate → Dihydropteroate + Diphosphate  (cytosol)
   Genes: 1240775.3.366.peg or 1240775.3.900.peg
   MetaNetX MNXR69004

19. alkaline phosphatase (Dihydroneopterin), EC 3.1.3.1
   7,8-dihydroneopterin 3-triphosphate(4-) + 3 H2O → Dihydroneopterin + 2 H+ + 3 phosphate  (cytosol)
   Genes: BAE62_RS11990 or WP_001351506.1
   MetaNetX MNXR603

20. dihydroneopterin aldolase, EC 4.1.2.25
   Dihydroneopterin → 2-Amino-4-hydroxy-6-hydroxymethyl-7,8-dihydropteridine + glycolaldehyde  (cytosol)
   Genes: 1240775.3.238_7.peg
   MetaNetX MNXR1567

21. 2-amino-4-hydroxy-6-hydroxymethyldihydropteridine diphosphokinase, EC 2.7.6.3
   2-Amino-4-hydroxy-6-hydroxymethyl-7,8-dihydropteridine + ATP → 2-Amino-4-hydroxy-6-hydroxymethyl-7,8-dihydropteridine diphosphate + AMP + H+  (cytosol)
   Genes: 1240775.3.2154.peg
   MetaNetX MNXR55638

22. Meso-diaminopimelate D-dehydrogenase, EC 1.4.1.16
   meso-2,6-Diaminoheptanedioate + H2O + NADP+ ⇌ H+ + L-2-Amino-6-oxopimelate + NADPH + Ammonium  (cytosol)
   Genes: 1240775.3.5323.peg
   MetaNetX MNXR93769

23. Dihydroneopterin triphosphate pyrophosphatase, EC 3.6.1.-
   7,8-dihydroneopterin 3-triphosphate(4-) + H2O → Dihydroneopterin monophosphate + H+ + Diphosphate  (cytosol)
   MetaNetX MNXR1717

24. Dihydroneopterin monophosphate dephosphorylase, EC 3.6.1.-
   Dihydroneopterin monophosphate + H2O → Dihydroneopterin + phosphate  (cytosol)
   MetaNetX MNXR1716

25. 5-Formethyltetrahydrofolate Cyclo-Ligase, EC 6.3.3.2
   5-formyltetrahydrofolate(2-) + ATP → ADP + 5,10-Methenyltetrahydrofolate + phosphate  (cytosol)
   Genes: WP_000192748.1 or BAE62_RS27085
   Rhea 10491; KEGG R02301; MetaNetX MNXR99668

26. GTP 7, 8-8, 9-Dihydrolase, EC 3.5.4.16
   GTP + H2O → Formamidopyrimidine nucleoside triphosphate  (cytosol)
   Genes: BAE62_RS23155 or (BAE62_RS04720 or WP_001065695.1)
   MetaNetX MNXR2834

27. Formamidopyrimidine Nucleoside Triphosphate 7, 8-8, 9-Dihydrolase, EC 3.5.4.16
   Formamidopyrimidine nucleoside triphosphate + H2O → 2,5-Diaminopyrimidine nucleoside triphosphate + Formate + H+  (cytosol)
   Genes: BAE62_RS23155 or (BAE62_RS04720 or WP_001065695.1)
   MetaNetX MNXR85297

28. GTP 7, 8-8, 9-Dihydrolase, EC 3.5.4.16
   2,5-Diaminopyrimidine nucleoside triphosphate → 2,5-Diamino-6-(5-triphosphoryl-3,4-trihydroxy-2-oxopentyl)- amino-4-oxopyrimidine  (cytosol)
   Genes: BAE62_RS23155 or (BAE62_RS04720 or WP_001065695.1)
   MetaNetX MNXR74388

29. 2-Amino-4-Hydroxy-6- (Erythro-1, 2, 3-Trihydroxypropyl) Dihydropteridine Triphosphate 7, 8-8, 9-Dihydrolase, EC 3.5.4.16
   7,8-dihydroneopterin 3-triphosphate(4-) + H2O → 2,5-Diamino-6-(5-triphosphoryl-3,4-trihydroxy-2-oxopentyl)- amino-4-oxopyrimidine  (cytosol)
   Genes: BAE62_RS23155 or (WP_001065695.1 or BAE62_RS04720)
   MetaNetX MNXR74304